GCF_051065075.1 (pascalaldo/bigg_models_data): Vitamin B12 and protoheme metabolism
Organism: an organism or community that the file does not name
3 reactions and 2 genes.
The model file names no subsystems; reactions are grouped by the subsystem or pathway that their identifiers have in BiGG, VMH, KEGG or MetaCyc, so a group may be only a fragment of its pathway.

- Menaquinone 8 + Protoporphyrinogen IX → 4 H+ + Menaquinol 8 + Protoporphyrin in the cytosol. P9DH, encoded by CLOINNGCF_051065075_20545.
- S-Adenosyl-L-methionine + 7 H+ + Uroporphyrinogen III → S-Adenosyl-L-homocysteine + Precorrin-1 in the cytosol. SAMU3, encoded by CLOINNGCF_051065075_10425.
- S-Adenosyl-L-methionine + Precorrin-1 → S-Adenosyl-L-homocysteine + Dihydrosirohydrochlorin + 8 H+ in the cytosol. ALMPC, encoded by CLOINNGCF_051065075_10425.